# 2-Oxocarboxylic acid metabolism - Neisseria brasiliensis
KEGG pathway nbl01210
Organism: Neisseria brasiliensis (Prokaryotes > Bacteria > Betaproteobacteria > Neisseria)
Projected from a reference pathway through KEGG orthologs, so not all of it need apply to this organism.
Class: Pathway map

[Valine/isoleucine biosynthesis, pyruvate => valine / 2-oxobutanoate => isoleucine (module M00019, complete in this genome)]
1. Pyruvate => (S)-2-Acetolactate. (S)-2-Acetolactate + CO2 <=> 2 Pyruvate (R00226, EC 2.2.1.6). Catalysed by acetolactate synthase I/II/III large subunit: ilvB (GJV52_02255); acetolactate synthase I/III small subunit: ilvN (GJV52_02250).
2. (S)-2-Acetolactate <=> 3-Hydroxy-3-methyl-2-oxobutanoic acid (R05071, EC 1.1.1.86). Catalysed by ketol-acid reductoisomerase: ilvC (GJV52_02240).
3. 3-Hydroxy-3-methyl-2-oxobutanoic acid => (R)-2,3-Dihydroxy-3-methylbutanoate. (R)-2,3-Dihydroxy-3-methylbutanoate + NADP+ <=> 3-Hydroxy-3-methyl-2-oxobutanoic acid + NADPH + H+ (R04440, EC 1.1.1.86). Catalysed by ketol-acid reductoisomerase: ilvC.
Alternative to steps 2-3: (S)-2-Acetolactate => (R)-2,3-Dihydroxy-3-methylbutanoate. (R)-2,3-Dihydroxy-3-methylbutanoate + NADP+ <=> (S)-2-Acetolactate + NADPH + H+ (R04439, EC 1.1.1.86). Catalysed by ketol-acid reductoisomerase: ilvC.
4. (R)-2,3-Dihydroxy-3-methylbutanoate => 3-Methyl-2-oxobutanoic acid. (R)-2,3-Dihydroxy-3-methylbutanoate <=> 3-Methyl-2-oxobutanoic acid + H2O (R04441, EC 4.2.1.9). Catalysed by dihydroxy-acid dehydratase: ilvD (GJV52_12175).
5. 3-Methyl-2-oxobutanoic acid <=> L-Valine. L-Valine + 2-Oxoglutarate <=> 3-Methyl-2-oxobutanoic acid + L-Glutamate (R01214, EC 2.6.1.42). Catalysed by branched-chain amino acid aminotransferase: ilvE (GJV52_02995).
6. New starting compound: 2-Oxobutanoate => (S)-2-Aceto-2-hydroxybutanoate. Pyruvate + 2-Oxobutanoate <=> (S)-2-Aceto-2-hydroxybutanoate + CO2 (R08648, EC 2.2.1.6). Catalysed by acetolactate synthase I/II/III large subunit: ilvB; acetolactate synthase I/III small subunit: ilvN.
7. (S)-2-Aceto-2-hydroxybutanoate <=> (R)-3-Hydroxy-3-methyl-2-oxopentanoate (R05069, EC 1.1.1.86). Catalysed by ketol-acid reductoisomerase: ilvC.
8. (R)-3-Hydroxy-3-methyl-2-oxopentanoate => (R)-2,3-Dihydroxy-3-methylpentanoate. (R)-2,3-Dihydroxy-3-methylpentanoate + NADP+ <=> (R)-3-Hydroxy-3-methyl-2-oxopentanoate + NADPH + H+ (R05068, EC 1.1.1.86). Catalysed by ketol-acid reductoisomerase: ilvC.
9. (R)-2,3-Dihydroxy-3-methylpentanoate => (S)-3-Methyl-2-oxopentanoic acid. (R)-2,3-Dihydroxy-3-methylpentanoate <=> (S)-3-Methyl-2-oxopentanoic acid + H2O (R05070, EC 4.2.1.9). Catalysed by dihydroxy-acid dehydratase: ilvD.
10. (S)-3-Methyl-2-oxopentanoic acid <=> L-Isoleucine. L-Isoleucine + 2-Oxoglutarate <=> (S)-3-Methyl-2-oxopentanoic acid + L-Glutamate (R02199, EC 2.6.1.42). Catalysed by branched-chain amino acid aminotransferase: ilvE.

[Citrate cycle, first carbon oxidation, oxaloacetate => 2-oxoglutarate (module M00010, complete in this genome)]
1. Oxaloacetate + Acetyl-CoA => Citrate. Citrate + CoA <=> Acetyl-CoA + H2O + Oxaloacetate (R00351, EC 2.3.3.1, 2.3.3.5). Catalysed by citrate synthase: gltA (GJV52_09340); 2-methylcitrate synthase: prpC (GJV52_08385).
2. Citrate => Isocitrate. Citrate <=> cis-Aconitate + H2O (R01325, EC 4.2.1.3). Catalysed by aconitate hydratase 2 / 2-methylisocitrate dehydratase: acnB (GJV52_01205). Then: Isocitrate <=> cis-Aconitate + H2O (R01900, EC 4.2.1.3). Catalysed by aconitate hydratase 2 / 2-methylisocitrate dehydratase: acnB. Alternatively: Citrate <=> Isocitrate (R01324, EC 4.2.1.3). Catalysed by aconitate hydratase 2 / 2-methylisocitrate dehydratase: acnB.
3. Isocitrate => 2-Oxoglutarate. Isocitrate + NADP+ <=> Oxalosuccinate + NADPH + H+ (R01899, EC 1.1.1.42). Catalysed by isocitrate dehydrogenase: GJV52_10740. Then: Oxalosuccinate <=> 2-Oxoglutarate + CO2 (R00268, EC 1.1.1.42). Catalysed by isocitrate dehydrogenase: GJV52_10740. Alternatively: Isocitrate + NADP+ <=> 2-Oxoglutarate + CO2 + NADPH + H+ (R00267, EC 1.1.1.42). Catalysed by isocitrate dehydrogenase: GJV52_10740.

[Ornithine biosynthesis, glutamate => ornithine (module M00028, complete in this genome)]
1. L-Glutamate => N-Acetyl-L-glutamate. Acetyl-CoA + L-Glutamate <=> CoA + N-Acetyl-L-glutamate (R00259, EC 2.3.1.1). Catalysed by glutamate N-acetyltransferase / amino-acid N-acetyltransferase: argJ (GJV52_04325); amino-acid N-acetyltransferase: argA (GJV52_04720).
2. N-Acetyl-L-glutamate => N-Acetyl-L-glutamate 5-phosphate. ATP + N-Acetyl-L-glutamate <=> ADP + N-Acetyl-L-glutamate 5-phosphate (R02649, EC 2.7.2.8). Catalysed by acetylglutamate kinase: argB (GJV52_00205).
3. N-Acetyl-L-glutamate 5-phosphate => N-Acetyl-L-glutamate 5-semialdehyde. N-Acetyl-L-glutamate 5-semialdehyde + Orthophosphate + NADP+ <=> N-Acetyl-L-glutamate 5-phosphate + NADPH + H+ (R03443, EC 1.2.1.38). Catalysed by N-acetyl-gamma-glutamyl-phosphate reductase: GJV52_07640.
4. N-Acetyl-L-glutamate 5-semialdehyde => N-Acetylornithine. N-Acetylornithine + 2-Oxoglutarate <=> N-Acetyl-L-glutamate 5-semialdehyde + L-Glutamate (R02283, EC 2.6.1.11). Catalysed by acetylornithine/N-succinyldiaminopimelate aminotransferase: astC (GJV52_11640).
5. N-Acetylornithine => L-Ornithine. N-Acetylornithine + L-Glutamate <=> L-Ornithine + N-Acetyl-L-glutamate (R02282, EC 2.3.1.35). Catalysed by glutamate N-acetyltransferase / amino-acid N-acetyltransferase: argJ.

[Leucine biosynthesis, 2-oxoisovalerate => 2-oxoisocaproate (module M00432, complete in this genome)]
1. 3-Methyl-2-oxobutanoic acid + Acetyl-CoA => alpha-Isopropylmalate. alpha-Isopropylmalate + CoA <=> Acetyl-CoA + 3-Methyl-2-oxobutanoic acid + H2O (R01213, EC 2.3.3.13). Catalysed by 2-isopropylmalate synthase: GJV52_11220.
2. alpha-Isopropylmalate => (2R,3S)-3-Isopropylmalate. alpha-Isopropylmalate <=> 2-Isopropylmaleate + H2O (R03968, EC 4.2.1.33). Catalysed by 3-isopropylmalate/(R)-2-methylmalate dehydratase large subunit: leuC (GJV52_10135); 3-isopropylmalate/(R)-2-methylmalate dehydratase small subunit: leuD (GJV52_10120). Then: (2R,3S)-3-Isopropylmalate <=> 2-Isopropylmaleate + H2O (R04001, EC 4.2.1.33). Catalysed by 3-isopropylmalate/(R)-2-methylmalate dehydratase large subunit: leuC; 3-isopropylmalate/(R)-2-methylmalate dehydratase small subunit: leuD.
3. (2R,3S)-3-Isopropylmalate => 4-Methyl-2-oxopentanoate. (2R,3S)-3-Isopropylmalate + NAD+ <=> (2S)-2-Isopropyl-3-oxosuccinate + NADH + H+ (R04426, EC 1.1.1.85). Catalysed by 3-isopropylmalate dehydrogenase: leuB (GJV52_10100). Then: 4-Methyl-2-oxopentanoate + CO2 <=> (2S)-2-Isopropyl-3-oxosuccinate (R01652). Non-enzymatic.

[Ectoine biosynthesis, aspartate => ectoine (module M00033, partly present)]
1. L-Aspartate => 4-Phospho-L-aspartate. ATP + L-Aspartate <=> ADP + 4-Phospho-L-aspartate (R00480, EC 2.7.2.4). Catalysed by aspartate kinase: GJV52_01600.
2. 4-Phospho-L-aspartate => L-Aspartate 4-semialdehyde. L-Aspartate 4-semialdehyde + Orthophosphate + NADP+ <=> 4-Phospho-L-aspartate + NADPH + H+ (R02291, EC 1.2.1.11). Catalysed by aspartate-semialdehyde dehydrogenase: asd (GJV52_03750).
3. L-Aspartate 4-semialdehyde => L-2,4-Diaminobutanoate. L-Glutamate + L-Aspartate 4-semialdehyde <=> 2-Oxoglutarate + L-2,4-Diaminobutanoate (R06977, EC 2.6.1.76). Catalysed by diaminobutyrate-2-oxoglutarate transaminase: GJV52_00595.
4. L-2,4-Diaminobutanoate => N(gamma)-Acetyldiaminobutyrate. Reaction R06978. No gene is listed for this step.
5. N(gamma)-Acetyldiaminobutyrate => Ectoine. Reaction R06979. No gene is listed for this step.

[Isoleucine biosynthesis, pyruvate => 2-oxobutanoate (module M00535, partly present)]
1. Pyruvate => (R)-2-Methylmalate. Reaction R07399. No gene is listed for this step.
2. (R)-2-Methylmalate => 2-Methylmaleate. (R)-2-Methylmalate <=> 2-Methylmaleate + H2O (R03896, EC 4.2.1.35). Catalysed by 3-isopropylmalate/(R)-2-methylmalate dehydratase large subunit: leuC; 3-isopropylmalate/(R)-2-methylmalate dehydratase small subunit: leuD.
3. 2-Methylmaleate => D-erythro-3-Methylmalate. 2-Methylmaleate + H2O <=> D-erythro-3-Methylmalate (R03898, EC 4.2.1.35). Catalysed by 3-isopropylmalate/(R)-2-methylmalate dehydratase large subunit: leuC; 3-isopropylmalate/(R)-2-methylmalate dehydratase small subunit: leuD.
4. D-erythro-3-Methylmalate => 2-Oxobutanoate. 2-Oxobutanoate + CO2 + NADH + H+ <=> D-erythro-3-Methylmalate + NAD+ (R00994, EC 1.1.1.85). Catalysed by 3-isopropylmalate dehydrogenase: leuB.

[Further reactions]
2-Oxoglutarate <=> L-Glutamate. L-Alanine + 2-Oxoglutarate <=> Pyruvate + L-Glutamate (R00258, EC 2.6.1.2). Catalysed by alanine-synthesizing transaminase: GJV52_12915.
Links 2-Oxoglutarate + L-Phenylalanine and L-Glutamate + Phenylpyruvate. L-Phenylalanine + 2-Oxoglutarate <=> Phenylpyruvate + L-Glutamate (R00694, EC 2.6.1.1). Catalysed by aspartate aminotransferase: GJV52_01770.
Links 2-Oxoglutarate + L-Tyrosine and L-Glutamate + 3-(4-Hydroxyphenyl)pyruvate. L-Tyrosine + 2-Oxoglutarate <=> 3-(4-Hydroxyphenyl)pyruvate + L-Glutamate (R00734, EC 2.6.1.1). Catalysed by aspartate aminotransferase: GJV52_01770.
2-Oxoglutarate => Succinyl-CoA. 2-Oxoglutarate + CoA + NAD+ <=> Succinyl-CoA + CO2 + NADH + H+ (R08549, EC 1.2.1.105). Catalysed by 2-oxoglutarate dehydrogenase E1 component: GJV52_09345; dihydrolipoyl dehydrogenase: lpdA (GJV52_09360), lpdA (GJV52_11200), GJV52_11570; 2-oxoglutarate dehydrogenase E2 component (dihydrolipoamide succinyltransferase): odhB (GJV52_09350).
2-Oxoadipate => Glutaryl-CoA. 2-Oxoadipate + CoA + NAD+ <=> Glutaryl-CoA + CO2 + NADH + H+ (R01933, EC 1.2.1.-). Catalysed by dihydrolipoyl dehydrogenase: lpdA, GJV52_11570; 2-oxoglutarate dehydrogenase E2 component (dihydrolipoamide succinyltransferase): odhB.
Pyruvate => Acetyl-CoA. Pyruvate + CoA + NAD+ <=> Acetyl-CoA + CO2 + NADH + H+ (R00209, EC 1.2.1.104). Catalysed by pyruvate dehydrogenase E1 component: aceE (GJV52_11190); dihydrolipoyl dehydrogenase: lpdA, GJV52_11570; pyruvate dehydrogenase E2 component (dihydrolipoyllysine-residue acetyltransferase): aceF (GJV52_11195).
3-Methyl-2-oxobutanoic acid => 2-Methylpropanoyl-CoA. 3-Methyl-2-oxobutanoic acid + CoA + NAD+ <=> 2-Methylpropanoyl-CoA + CO2 + NADH + H+ (R01210, EC 1.2.1.25). Catalysed by dihydrolipoyl dehydrogenase: lpdA, GJV52_11570.
2-Oxobutanoate <=> (S)-2-Aminobutanoate. (S)-2-Aminobutanoate + 2-Oxoglutarate <=> 2-Oxobutanoate + L-Glutamate (R10991, EC 2.6.1.42). Catalysed by branched-chain amino acid aminotransferase: ilvE.
(S)-3-Methyl-2-oxopentanoic acid => (S)-2-Methylbutanoyl-CoA. (S)-3-Methyl-2-oxopentanoic acid + CoA + NAD+ <=> (S)-2-Methylbutanoyl-CoA + CO2 + NADH + H+ (R03171, EC 1.2.1.25). Catalysed by dihydrolipoyl dehydrogenase: lpdA, GJV52_11570.
Oxaloacetate <=> L-Aspartate. L-Aspartate + 2-Oxoglutarate <=> Oxaloacetate + L-Glutamate (R00355, EC 2.6.1.1). Catalysed by aspartate aminotransferase: GJV52_01770.
alpha-Isopropylmalate => (2R,3S)-3-Isopropylmalate. (2R,3S)-3-Isopropylmalate <=> alpha-Isopropylmalate (R10170, EC 4.2.1.33). Catalysed by 3-isopropylmalate/(R)-2-methylmalate dehydratase large subunit: leuC; 3-isopropylmalate/(R)-2-methylmalate dehydratase small subunit: leuD.
(2R,3S)-3-Isopropylmalate => 4-Methyl-2-oxopentanoate. (2R,3S)-3-Isopropylmalate + NAD+ <=> 4-Methyl-2-oxopentanoate + CO2 + NADH + H+ (R10052, EC 1.1.1.85). Catalysed by 3-isopropylmalate dehydrogenase: leuB.
4-Methyl-2-oxopentanoate <=> L-Leucine. L-Leucine + 2-Oxoglutarate <=> 4-Methyl-2-oxopentanoate + L-Glutamate (R01090, EC 2.6.1.42). Catalysed by branched-chain amino acid aminotransferase: ilvE.
4-Methyl-2-oxopentanoate => 3-Methylbutanoyl-CoA. 4-Methyl-2-oxopentanoate + CoA + NAD+ <=> 3-Methylbutanoyl-CoA + CO2 + NADH + H+ (R01651, EC 1.2.1.25). Catalysed by dihydrolipoyl dehydrogenase: lpdA, GJV52_11570.
2-(2'-Methylthio)ethylmalic acid <=> 3-(2'-Methylthio)ethylmalic acid (R08620, EC 4.2.1.170). Catalysed by 3-isopropylmalate/(R)-2-methylmalate dehydratase large subunit: leuC.
Links 2-Oxo-5-methylthiopentanoic acid and Homomethionine. 2-Oxo-5-methylthiopentanoic acid + L-Amino acid <=> Homomethionine + 2-Oxo acid (R08622, EC 2.6.1.-). Catalysed by branched-chain amino acid aminotransferase: ilvE.
2-(3'-Methylthio)propylmalic acid <=> 3-(3'-Methylthio)propylmalic acid (R08624, EC 4.2.1.170). Catalysed by 3-isopropylmalate/(R)-2-methylmalate dehydratase large subunit: leuC.
Links 2-Oxo-6-methylthiohexanoic acid and Dihomomethionine. 2-Oxo-6-methylthiohexanoic acid + L-Amino acid <=> Dihomomethionine + 2-Oxo acid (R08626, EC 2.6.1.-). Catalysed by branched-chain amino acid aminotransferase: ilvE.
2-(4'-Methylthio)butylmalic acid <=> 3-(4'-Methylthio)butylmalic acid (R08628, EC 4.2.1.170). Catalysed by 3-isopropylmalate/(R)-2-methylmalate dehydratase large subunit: leuC.
2-(5'-Methylthio)pentylmalic acid <=> 3-(5'-Methylthio)pentylmalic acid (R08634, EC 4.2.1.170). Catalysed by 3-isopropylmalate/(R)-2-methylmalate dehydratase large subunit: leuC.
2-(6'-Methylthio)hexylmalic acid <=> 3-(6'-Methylthio)hexylmalic acid (R08641, EC 4.2.1.170). Catalysed by 3-isopropylmalate/(R)-2-methylmalate dehydratase large subunit: leuC.
2-(7'-Methylthio)heptylmalic acid <=> 3-(7'-Methylthio)heptylmalic acid (R08645, EC 4.2.1.170). Catalysed by 3-isopropylmalate/(R)-2-methylmalate dehydratase large subunit: leuC.

[Modules complete in this genome]
Valine/isoleucine biosynthesis, pyruvate => valine / 2-oxobutanoate => isoleucine (M00019)
Ornithine biosynthesis, glutamate => ornithine (M00028)
Citrate cycle, first carbon oxidation, oxaloacetate => 2-oxoglutarate (M00010)
Citrate cycle, second carbon oxidation, 2-oxoglutarate => oxaloacetate (M00011)
Leucine biosynthesis, 2-oxoisovalerate => 2-oxoisocaproate (M00432)
Pyruvate oxidation, pyruvate => acetyl-CoA (M00307)
